One subsystem of 382_genome (pavan-kumar-s/community_modelling), a genome-scale metabolic model of an organism or community that the file does not name: 3 reactions and 4 genes.

reaction | equation | compartment | EC | gene rule | PMID
acetyl-CoA:phosphate acetyltransferase | Phosphate + Acetyl-CoA <=> CoA + Acetylphosphate | cytosol | 2.3.1.8 | NODE_1_958212_960353 or NODE_1_1093736_1092768 | -
sulfopyruvate carboxy-lyase | H+ + 3-Sulfopyruvate => CO2 + Sulfoacetaldehyde | cytosol | 4.1.1.79 | NODE_1_476768_475809 | -
acetyl-phosphate:sulfite S-acetyltransferase (acyl-phosphate hydrolysing, 2-oxoethyl-forming) | Phosphate + Sulfoacetaldehyde => Acetylphosphate + Sulfite | cytosol | 2.3.3.15, 4.4.1.12 | NODE_1_3372478_3374130 | -

Subsystem: sulfolactate degradation II